Reactions with no subsystem in Mycoplasma hominis (strain ATCC 23114 / NBRC 14850 / NCTC 10111 / PG21)
Subsystem of Path2Models BMID000000141306, a genome-scale metabolic model of Mycoplasma hominis (strain ATCC 23114 / NBRC 14850 / NCTC 10111 / PG21). It holds 90 reactions and 58 genes.

- beta-D-ribose <-> aldehydo-D-ribose in the intracellular. MNXR24255_i, no gene assigned.
- H2O + cytidine <-> aldehydo-D-ribose + cytosine in the intracellular. MNXR5507_i (EC 3.2.2.-), no gene assigned.
- H2O + uridine <-> uracil + aldehydo-D-ribose in the intracellular. MNXR6175_i (EC 3.2.2.3), no gene assigned.
- H2O + adenosine <-> adenine + aldehydo-D-ribose in the intracellular. MNXR20082_i (EC 3.2.2.7), no gene assigned.
- 5'-deoxy-5'-fluoroadenosine + phosphate <-> 5-fluoro-5-deoxy-D-ribose-1-phosphate + adenine in the intracellular. MNXR21687_i (EC 2.4.2.1), encoded by MetaCyc_GBZD_365_MONOMER.
- 5-fluoro-5-deoxy-D-ribose-1-phosphate <-> 5-fluoro-5-deoxy-d-ribulose-1-phosphate in the intracellular. MNXR21688_i (EC 5.3.1.-), no gene assigned.
- fluoroacetaldehyde + glycerone phosphate <-> 5-fluoro-5-deoxy-d-ribulose-1-phosphate in the intracellular. MNXR21689_i, no gene assigned.
- 5'-chloro-5'-deoxyadenosine + phosphate <-> 5-chloro-5-deoxyribose 1-phosphate + adenine in the intracellular. MNXR21667_i (EC 2.4.2.1), encoded by MetaCyc_GBZD_365_MONOMER.
- uracil + an AP(apurinic or apyrimidinic) site created by glycosylic bond cleavage <-> a DNA with uracil in the intracellular. MNXR24137_i (EC 3.2.2.27), encoded by MetaCyc_GBZD_474_MONOMER.
- acetoacetate + butanoyl-CoA <-> butyrate + acetoacetyl-CoA in the intracellular. MNXR61623_i (EC 2.8.3.9), no gene assigned.
- CoA + acetoacetyl-CoA <-> 2 acetyl-CoA(4-) in the intracellular. MNXR61851_i (EC 2.3.1.9), no gene assigned.
- (6R)-5,10-methenyltetrahydrofolate + ADP + phosphate <-> (6S)-5-formyltetrahydrofolate(2-) + ATP in the intracellular. MNXR2316_i (EC 6.3.3.2), no gene assigned.
- 2 H(+) + carbamoyl phosphate(2-) + 2 ADP + phosphate <-> NH4(+) + 2 ATP + bicarbonate in the intracellular. R07641 (EC 6.3.4.16, 6.3.5.5), no gene assigned. KEGG R07641.
- H(+) + NH4(+) <-> NH4(+) in the intracellular. MNXR24226_i, no gene assigned.
- a [glycine-cleavage complex H protein] N6-aminomethyldihydrolipoyl-L-lysine + (6S)-5,6,7,8-tetrahydrofolate <-> a [glycine-cleavage complex H protein] N6-dihydrolipoyl-L-lysine + NH4(+) + (6R)-5,10-methylenetetrahydrofolate in the intracellular. MNXR20390_i (EC 2.1.2.10), no gene assigned.
- H(+) + NADH(2-) + a [glycine-cleavage complex H protein] N6-lipoyl-L-lysine <-> a [glycine-cleavage complex H protein] N6-dihydrolipoyl-L-lysine + NAD(+) in the intracellular. MNXR23378_i (EC 1.8.1.4), no gene assigned.
- (-)-ureidoglycolate + NAD(+) <-> oxalurate + NADH(2-) + H(+) in the intracellular. RXN0-7024, no gene assigned.
- NADH(2-) + H2O <-> (6S)-6beta-hydroxy-1,4,5,6-tetrahydronicotinamide adenine dinucleotide in the intracellular. MNXR22348_i, no gene assigned.
- NADH(2-) + H2O <-> (6R)-6beta-hydroxy-1,4,5,6-tetrahydronicotinamide adenine dinucleotide in the intracellular. MNXR22349_i, no gene assigned.
- 2 H(+) + NADH(2-) + urate <-> 9H-xanthine + H2O + NAD(+) in the intracellular. MNXR26379_i (EC 1.17.1.4), no gene assigned.
- H2O + fluoroacetaldehyde + NAD(+) <-> 2 H(+) + NADH(2-) + fluoroacetate in the intracellular. fluoroacetaldehyde:NAD+ oxidoreductase (EC 1.2.1.69), no gene assigned. KEGG R07156.
- ATP + double-stranded DNA <-> a negatively supercoiled DNA + ADP + phosphate in the intracellular. MNXR61838_i (EC 5.99.1.3), encoded by MetaCyc_GBZD_410_MONOMER or MetaCyc_GBZD_467_MONOMER or MetaCyc_GBZD_553_MONOMER or MetaCyc_GBZD_554_MONOMER.
- a negatively supercoiled DNA <-> a relaxed DNA in the intracellular. MNXR20040_i (EC 5.99.1.2), encoded by MetaCyc_GBZD_180_MONOMER or MetaCyc_GBZD_553_MONOMER or MetaCyc_GBZD_554_MONOMER.
- 2-amino-3-hydroxybutanoic acid <-> glycine + acetaldehyde in the intracellular. MNXR63891_i (EC 4.1.2.5), encoded by MetaCyc_GBZD_506_MONOMER.
- 4-fluoro-L-threonine zwitterion + acetaldehyde <-> L-threonine zwitterion + fluoroacetaldehyde in the intracellular. fluoroacetaldehyde:L-threonine aldehydetransferase (EC 2.2.1.8), no gene assigned. KEGG R07247.
- glycine + a [glycine-cleavage complex H protein] N6-lipoyl-L-lysine <-> a [glycine-cleavage complex H protein] N6-aminomethyldihydrolipoyl-L-lysine + CO(2) in the intracellular. MNXR20389_i (EC 1.4.4.2), no gene assigned.
- H(+) + a 1,2-diacylglycerol-3-phosphate + CTP(3-) <-> diphosphate(3-) + a CDP-2,3,4-saturated-diacylglycerol in the intracellular. MNXR63932_i (EC 2.7.7.41), encoded by MetaCyc_GBZD_503_MONOMER.
- 2'-deoxyribonucleoside triphosphate + DNA <-> diphosphate(3-) + DNA in the intracellular. Deoxynucleoside triphosphate:DNA deoxynucleotidyltransferase (EC 2.7.7.31, 2.7.7.49, 2.7.7.7), encoded by MetaCyc_GBZD_5_MONOMER or MetaCyc_GBZD_102_MONOMER or MetaCyc_GBZD_106_MONOMER or MetaCyc_GBZD_453_MONOMER or MetaCyc_GBZD_454_MONOMER or MetaCyc_GBZD_504_MONOMER. KEGG R00379.
- H2O + DNA <-> a double stranded DNA with 5'-terminal phosphate in the intracellular. MNXR61646_i (EC 3.1.21.4, 3.1.21.5), encoded by MetaCyc_GBZD_38_MONOMER or MetaCyc_GBZD_14_MONOMER.
- ATP + DNA <-> ADP + a double stranded DNA with 5'-terminal phosphate + phosphate in the intracellular. MNXR36856_i (EC 3.1.21.3), encoded by MetaCyc_GBZD_562_MONOMER.
- H2O + a RNA-DNA hybrid <-> DNA + a nucleoside monophosphate in the intracellular. MNXR61655_i (EC 3.1.26.4), encoded by MetaCyc_GBZD_360_MONOMER.
- a tRNA precursor with a 5' extension and a short 3' extension <-> a tRNA precursor with a 5' extension + a nucleoside monophosphate in the intracellular. MNXR38001_i (EC 3.1.13.5), no gene assigned.
- ribonucleoside diphosphate + a tRNA precursor with a 5' extension <-> a tRNA precursor with a 5' extension and a short 3' extension + phosphate in the intracellular. MNXR37999_i (EC 2.7.7.56), no gene assigned.
- a tRNA precursor with a 5' extension and a short 3' extension <-> a single-stranded RNA + a tRNA precursor with a short 3' extension in the intracellular. MNXR19665_i (EC 3.1.26.5), encoded by MetaCyc_GBZD_2_MONOMER.
- a tRNA precursor with a 5' extension <-> a single-stranded RNA + an uncharged tRNA in the intracellular. MNXR24308_i (EC 3.1.26.5), no gene assigned.
- a tRNA precursor with a short 3' extension <-> an uncharged tRNA + a nucleoside monophosphate in the intracellular. MNXR38002_i (EC 3.1.13.5), no gene assigned.
- ribonucleoside diphosphate + an uncharged tRNA <-> a tRNA precursor with a short 3' extension + phosphate in the intracellular. MNXR38000_i (EC 2.7.7.56), no gene assigned.
- a tRNA precursor with a 5' extension and a long 3' trailer <-> a tRNA precursor with a 5' extension + a nucleoside monophosphate in the intracellular. MNXR37944_i (EC 3.1.13.1), encoded by MetaCyc_GBZD_207_MONOMER.
- a tRNA precursor with a 5' extension and a long 3' trailer <-> a tRNA precursor with a 5' extension and a short 3' extension + a nucleoside monophosphate in the intracellular. MNXR37998_i (EC 3.1.13.1), no gene assigned.
- a polycistronic tRNA precursor <-> a tRNA precursor with a 5' extension and a short 3' extension + a polycistronic tRNA precursor in the intracellular. MNXR24313_i (EC 3.1.26.12), no gene assigned.
- a polycistronic tRNA precursor <-> a polycistronic tRNA precursor + a tRNA precursor with a 5' extension and a long 3' trailer in the intracellular. MNXR24306_i (EC 3.1.26.12), no gene assigned.
- 2 H(+) + diphosphate(3-) + AMP + a [tRNAIle2]-2-lysidine34 <-> a [tRNAIle2]-cytidine34 + ATP + L-lysinium(1+) in the intracellular. MNXR63196_i (EC 6.3.4.19), encoded by MetaCyc_GBZD_463_MONOMER.
- diphosphate(3-) + RNA <-> RNA + ribonucleoside triphosphate in the intracellular. MNXR14612_i (EC 2.7.7.48, 2.7.7.6), encoded by MetaCyc_GBZD_292_MONOMER or MetaCyc_GBZD_293_MONOMER or MetaCyc_GBZD_300_MONOMER.
- H(+) + 2 phosphate <-> diphosphate(3-) + H2O in the intracellular. diphosphate phosphohydrolase (EC 3.6.1.1), encoded by MetaCyc_GBZD_200_MONOMER. KEGG R00004.
- (6S)-5,6,7,8-tetrahydrofolate + N-formylmethionyl-tRNA(fMet) <-> 10-formyltetrahydrofolate(2-) + L-methionyl-tRNA(fMet) in the intracellular. MNXR62026_i (EC 2.1.2.9), encoded by MetaCyc_GBZD_475_MONOMER.
- S-adenosyl-L-homocysteine + N7-methylguanine46 in tRNA <-> guanine46 in tRNA + S-adenosyl-L-methionine in the intracellular. MNXR24845_i (EC 2.1.1.33), encoded by MetaCyc_GBZD_466_MONOMER.
- 5'-deoxy-5'-fluoroadenosine + L-methionine zwitterion <-> S-adenosyl-L-methionine + fluoride in the intracellular. S-adenosyl-L-methionine:fluoride adenosyltransferase (EC 2.5.1.63), no gene assigned. KEGG R09637.
- H(+) + S-adenosyl-L-homocysteine + N1-methylguanine9 in tRNA <-> guanine9 in tRNA + S-adenosyl-L-methionine in the intracellular. MNXR57541_i (EC 2.1.1.221), encoded by MetaCyc_GBZD_285_MONOMER.
- H(+) + S-adenosyl-L-homocysteine + N1-methylguanine37 in tRNA <-> guanine37 in tRNA + S-adenosyl-L-methionine in the intracellular. MNXR57540_i (EC 2.1.1.228), encoded by MetaCyc_GBZD_285_MONOMER.
- H(+) + S-adenosyl-L-homocysteine + tRNA containing 5-methylaminomethyl-2-thiouridylate <-> S-adenosyl-L-methionine + a tRNA containing 5-aminomethyl-2-thiouridine in the intracellular. S-adenosyl-L-methionine:tRNA 5-methylaminomethyl-2-thiouridine methyltransferase (EC 2.1.1.61), encoded by MetaCyc_GBZD_137_MONOMER. KEGG R00601.
- H2O + Asn-tRNA(Asn) <-> 2 H(+) + L-asparagine zwitterion + tRNA(Asn) in the intracellular. MNXR62606_i (EC 3.1.1.29), encoded by MetaCyc_GBZD_462_MONOMER.
- H2O + N-substituted aminoacyl-tRNA <-> an N-substituted amino acid + polynucleotide in the intracellular. MNXR61873_i (EC 3.1.1.29), encoded by MetaCyc_GBZD_462_MONOMER.
- double-stranded DNA <-> a 5'-phosphooligonucleotide in the intracellular. MNXR63859_i (EC 3.1.11.5), encoded by MetaCyc_GBZD_461_MONOMER.
- cellodextrin <-> cellulose + H2O in the intracellular. MNXR49662_i (EC 3.2.1.4), encoded by MetaCyc_GBZD_434_MONOMER.
- H2O + a O-sialoglycoprotein <-> a peptide in the intracellular. MNXR61809_i (EC 3.4.24.57), encoded by MetaCyc_GBZD_431_MONOMER.
- L-proline + a peptide <-> a L-prolyl peptide + H2O in the intracellular. MNXR61747_i (EC 3.4.11.5), encoded by MetaCyc_GBZD_560_MONOMER.
- protein polypeptide chain <-> a peptide in the intracellular. MNXR61742_i (EC 3.4.11.15, 3.4.11.20, 3.4.11.21, 3.4.11.3, 3.4.11.6, 3.4.18.1, 3.4.21.-, 3.4.21.1, 3.4.21.10, 3.4.21.100, 3.4.21.102, 3.4.21.103, 3.4.21.106, 3.4.21.107, 3.4.21.108, 3.4.21.109, 3.4.21.112, 3.4.21.117, 3.4.21.118, 3.4.21.12, 3.4.21.19, 3.4.21.2, 3.4.21.20, 3.4.21.25, 3.4.21.26, 3.4.21.3, 3.4.21.34, 3.4.21.35, 3.4.21.36, 3.4.21.37, 3.4.21.39, 3.4.21.4, 3.4.21.48, 3.4.21.49, 3.4.21.50, 3.4.21.53, 3.4.21.57, 3.4.21.59, 3.4.21.61, 3.4.21.62, 3.4.21.63, 3.4.21.64, 3.4.21.65, 3.4.21.66, 3.4.21.67, 3.4.21.70, 3.4.21.71, 3.4.21.76, 3.4.21.78, 3.4.21.79, 3.4.21.80, 3.4.21.81, 3.4.21.82, 3.4.21.90, 3.4.21.91, 3.4.21.92, 3.4.21.93, 3.4.21.94, 3.4.21.96, 3.4.21.97, 3.4.21.99, 3.4.22.1, 3.4.22.10, 3.4.22.15, 3.4.22.16, 3.4.22.2, 3.4.22.25, 3.4.22.27, 3.4.22.3, 3.4.22.30, 3.4.22.31, 3.4.22.32, 3.4.22.33, 3.4.22.34, 3.4.22.35, 3.4.22.37, 3.4.22.38, 3.4.22.39, 3.4.22.41, 3.4.22.42, 3.4.22.43, 3.4.22.44, 3.4.22.46, 3.4.22.47, 3.4.22.48, 3.4.22.50, 3.4.22.51, 3.4.22.52, 3.4.22.6, 3.4.22.67, 3.4.22.7, 3.4.22.8, 3.4.23.1, 3.4.23.12, 3.4.23.16, 3.4.23.18, 3.4.23.19, 3.4.23.2, 3.4.23.20, 3.4.23.21, 3.4.23.22, 3.4.23.23, 3.4.23.24, 3.4.23.25, 3.4.23.26, 3.4.23.28, 3.4.23.29, 3.4.23.3, 3.4.23.30, 3.4.23.31, 3.4.23.32, 3.4.23.34, 3.4.23.40, 3.4.23.41, 3.4.23.42, 3.4.23.44, 3.4.23.47, 3.4.23.49, 3.4.23.5, 3.4.24.1, 3.4.24.11, 3.4.24.12, 3.4.24.15, 3.4.24.17, 3.4.24.18, 3.4.24.20, 3.4.24.21, 3.4.24.22, 3.4.24.23, 3.4.24.24, 3.4.24.25, 3.4.24.26, 3.4.24.27, 3.4.24.28, 3.4.24.29, 3.4.24.30, 3.4.24.31, 3.4.24.33, 3.4.24.34, 3.4.24.35, 3.4.24.36, 3.4.24.37, 3.4.24.38, 3.4.24.39, 3.4.24.40, 3.4.24.41, 3.4.24.42, 3.4.24.43, 3.4.24.44, 3.4.24.45, 3.4.24.46, 3.4.24.47, 3.4.24.48, 3.4.24.49, 3.4.24.50, 3.4.24.51, 3.4.24.52, 3.4.24.53, 3.4.24.54, 3.4.24.6, 3.4.24.60, 3.4.24.61, 3.4.24.62, 3.4.24.63, 3.4.24.65, 3.4.24.66, 3.4.24.67, 3.4.24.69, 3.4.24.72, 3.4.24.73, 3.4.24.74, 3.4.24.78, 3.4.24.81, 3.4.24.83, 3.4.24.85, 3.4.25.1, 5.3.4.1), encoded by MetaCyc_GBZD_495_MONOMER or MetaCyc_GBZD_446_MONOMER.
- H2O + protein polypeptide chain <-> an L-amino acid + a peptide in the intracellular. MNXR61741_i (EC 3.4.11.-, 3.4.11.13, 3.4.11.22, 3.4.11.23), encoded by MetaCyc_GBZD_37_MONOMER or MetaCyc_GBZD_471_MONOMER or MetaCyc_GBZD_472_MONOMER.
- L-proline + an L-amino acid <-> a dipeptide with proline at carboxy terminal + H2O in the intracellular. MNXR36926_i (EC 3.4.13.9), encoded by MetaCyc_GBZD_229_MONOMER.
- H2O + a peptide <-> an L-amino acid + a peptide in the intracellular. MNXR61739_i (EC 3.4.11.1, 3.4.11.14, 3.4.11.16, 3.4.11.9, 3.4.16.5, 3.4.17.1, 3.4.17.18, 3.4.17.19), encoded by MetaCyc_GBZD_37_MONOMER or MetaCyc_GBZD_471_MONOMER or MetaCyc_GBZD_472_MONOMER.
- H2O + a protein with N-terminal methionine <-> L-methionine zwitterion + a peptide in the intracellular. MNXR61744_i (EC 3.4.11.18), encoded by MetaCyc_GBZD_305_MONOMER.
- ADP + single-stranded DNA + phosphate <-> a supercoiled duplex DNA + ATP in the intracellular. MNXR63871_i, encoded by MetaCyc_GBZD_427_MONOMER.
- purine ribonucleoside + arsenate(2-) <-> ribose-1-arsenate + purine nucleobase in the intracellular. MNXR37677_i (EC 2.4.2.1), encoded by MetaCyc_GBZD_365_MONOMER.
- a purine 2'-deoxyribonucleoside: + phosphate <-> purine nucleobase + 2-deoxy-alpha-D-ribose 1-phosphate(2-) in the intracellular. RXN-14029, encoded by MetaCyc_GBZD_365_MONOMER.
- purine ribonucleoside + phosphate <-> alpha-D-ribose 1-phosphate(2-) + purine nucleobase in the intracellular. MNXR37237_i (EC 2.4.2.1), encoded by MetaCyc_GBZD_365_MONOMER.
- a tRNA pseudouridine38-40 <-> a tRNA uridine38-40 in the intracellular. MNXR48354_i (EC 5.4.99.12), encoded by MetaCyc_GBZD_260_MONOMER.
- single-stranded DNA <-> a short RNA Segment in the intracellular. MNXR63873_i (EC 2.7.7.-), encoded by MetaCyc_GBZD_233_MONOMER.
- an AP(apurinic or apyrimidinic) site created by glycosylic bond cleavage <-> AP site removed from DNA in the intracellular. MNXR19648_i (EC 3.1.21.2), encoded by MetaCyc_GBZD_231_MONOMER.
- H2O + a dextran <-> glucose in the intracellular. MNXR61721_i (EC 3.2.1.70), encoded by MetaCyc_GBZD_222_MONOMER.
- a pseudouridine2605 in 23S rRNA <-> a 23S rRNA uridine2605 in the intracellular. MNXR9199_i (EC 5.4.99.22), encoded by MetaCyc_GBZD_156_MONOMER or MetaCyc_GBZD_171_MONOMER.
- a tRNA pseudouridine32 <-> a tRNA uridine32 in the intracellular. MNXR9193_i (EC 5.4.99.28), encoded by MetaCyc_GBZD_156_MONOMER.
- a 23S rRNA pseudouridine2457 <-> a 23S rRNA uridine2457 in the intracellular. MNXR9197_i (EC 5.4.99.20), encoded by MetaCyc_GBZD_156_MONOMER.
- a 23S rRNA pseudouridine955/2504/2580 <-> a 23S rRNA uridine955/2504/2580 in the intracellular. MNXR21745_i (EC 5.4.99.24), encoded by MetaCyc_GBZD_44_MONOMER or MetaCyc_GBZD_156_MONOMER.
- a 23S rRNA pseudouridine2604 <-> a uridine2604 in 23S rRNA in the intracellular. MNXR9198_i (EC 5.4.99.21), encoded by MetaCyc_GBZD_156_MONOMER.
- a 23S rRNA pseudouridine1911/1915/1917 <-> a 23S rRNA uridine1911/1915/1917 in the intracellular. MNXR21744_i (EC 5.4.99.23), encoded by MetaCyc_GBZD_156_MONOMER.
- DNA combined with exogenous DNA to form a recombinational junction <-> resolution of recombinational junction formation of two intact strands in the intracellular. MNXR19655_i (EC 3.1.22.4), encoded by MetaCyc_GBZD_139_MONOMER.
- a DNA segment <-> a DNA segment in reverse orientation in the intracellular. MNXR24194_i (EC 5.99.1.-), encoded by MetaCyc_GBZD_126_MONOMER.
- H2O + formyl-L-methionyl peptide <-> H(+) + formate + methionyl peptide in the intracellular. Formyl-L-methionyl peptide amidohydrolase (EC 3.5.1.88), encoded by MetaCyc_GBZD_117_MONOMER. KEGG R05635.
- 1-palmitoyl-sn-glycerol 3-phosphate + a palmitoyl-[acp] <-> dipalmitoyl phosphatidate + holo-[acyl-carrier protein] in the intracellular. MNXR38007_i (EC 2.3.1.51), no gene assigned.
- a 1,2-diacylglycerol-3-phosphate + holo-[acyl-carrier protein] <-> 1-acyl-sn-glycerol 3-phosphate + acyl-[acyl-carrier protein] in the intracellular. acyl-ACP:1-acyl-sn-glycerol-3-phosphate 2-O-acyltransferase (EC 2.3.1.51), encoded by MetaCyc_GBZD_41_MONOMER. KEGG R09381.
- a 1,2-diacylglycerol-3-phosphate + holo-[acyl-carrier protein] <-> 1-acyl-sn-glycerol 3-phosphate + a 2,3,4-saturated fatty acyl-[acp] in the intracellular. MNXR63931_i (EC 2.3.1.51), no gene assigned.
- H2O + dADP + an oxidized NrdH glutaredoxin-like protein <-> ADP + a reduced NrdH glutaredoxin-like protein in the intracellular. MNXR63987_i (EC 1.17.4.-), no gene assigned.
- H2O + dATP + an oxidized flavodoxin <-> ATP + a reduced flavodoxin in the intracellular. MNXR24365_i, no gene assigned.
- sn-glycerol 1-phosphate(2-) + a diacylglycerol prolipoprotein <-> a prolipoprotein + sn-glycerol 3-phosphate(2-) in the intracellular. MNXR63856_i, encoded by MetaCyc_GBZD_372_MONOMER.
- thioredoxin <-> thioredoxin disulfide + 2 e(-) in the intracellular. MNXR64198_i, no gene assigned.
- glycine + L-tyrosine zwitterion + L-aspartate(1-) + L-lysinium(1+) + L-threonine zwitterion + L-isoleucine zwitterion + L-leucine zwitterion + L-valine zwitterion + L-argininium(1+) + L-asparagine zwitterion + glutamate(1-) + L-glutamine zwitterion + L-proline + L-histidine zwitterion + L-alanine zwitterion + L-serine + L-cysteine zwitterion + L-methionine zwitterion + L-phenylalanine + L-tryptophan zwitterion + AMP + GMP(3-) + CMP + UMP(2-) + dAMP + dGMP(2-) + dCMP(2-) + dTMP + glycogen + ATP -> ADP + phosphate + biomass in the biomass. BIOMASS_REACTION, no gene assigned.
- pyruvate + AH2 <-> (S)-lactate + an oxidized electron acceptor in the intracellular. MNXR62000_i, encoded by MetaCyc_GBZD_390_MONOMER.
- (S)-lactate + 2 ferricytochrome c <-> 2 a reduced c-type cytochrome + pyruvate in the intracellular. MNXR61999_i (EC 1.1.2.3), encoded by MetaCyc_GBZD_390_MONOMER.
- ATP + protein polypeptide chain <-> a phosphoprotein + ADP in the intracellular. ATP:protein phosphotransferase (EC 2.7.1.13, 2.7.11.1, 2.7.11.10, 2.7.11.11, 2.7.11.12, 2.7.11.13, 2.7.11.17, 2.7.11.21, 2.7.11.22, 2.7.11.24, 2.7.11.25, 2.7.11.30, 2.7.11.8, 2.7.11.9, 2.7.12.1, 2.7.12.2), encoded by MetaCyc_GBZD_529_MONOMER. KEGG R00162.
- H2O + a phosphoprotein <-> protein polypeptide chain + phosphate in the intracellular. Phosphoprotein phosphohydrolase (EC 3.1.3.16), encoded by MetaCyc_GBZD_528_MONOMER. KEGG R00164.

Genes: MetaCyc_GBZD_38_MONOMER, MetaCyc_GBZD_14_MONOMER, MetaCyc_GBZD_2_MONOMER, MetaCyc_GBZD_207_MONOMER, MetaCyc_GBZD_562_MONOMER, MetaCyc_GBZD_560_MONOMER, MetaCyc_GBZD_410_MONOMER, MetaCyc_GBZD_467_MONOMER, MetaCyc_GBZD_553_MONOMER, MetaCyc_GBZD_554_MONOMER, MetaCyc_GBZD_180_MONOMER, MetaCyc_GBZD_506_MONOMER, MetaCyc_GBZD_5_MONOMER, MetaCyc_GBZD_102_MONOMER, MetaCyc_GBZD_106_MONOMER, MetaCyc_GBZD_453_MONOMER, MetaCyc_GBZD_454_MONOMER, MetaCyc_GBZD_504_MONOMER, MetaCyc_GBZD_503_MONOMER, MetaCyc_GBZD_495_MONOMER, MetaCyc_GBZD_446_MONOMER, MetaCyc_GBZD_475_MONOMER, MetaCyc_GBZD_474_MONOMER, MetaCyc_GBZD_37_MONOMER, MetaCyc_GBZD_471_MONOMER, MetaCyc_GBZD_472_MONOMER, MetaCyc_GBZD_466_MONOMER, MetaCyc_GBZD_463_MONOMER, MetaCyc_GBZD_462_MONOMER, MetaCyc_GBZD_461_MONOMER, MetaCyc_GBZD_434_MONOMER, MetaCyc_GBZD_431_MONOMER, MetaCyc_GBZD_427_MONOMER, MetaCyc_GBZD_390_MONOMER, MetaCyc_GBZD_365_MONOMER, MetaCyc_GBZD_360_MONOMER, MetaCyc_GBZD_305_MONOMER, MetaCyc_GBZD_292_MONOMER, MetaCyc_GBZD_293_MONOMER, MetaCyc_GBZD_300_MONOMER, MetaCyc_GBZD_285_MONOMER, MetaCyc_GBZD_260_MONOMER, MetaCyc_GBZD_233_MONOMER, MetaCyc_GBZD_231_MONOMER, MetaCyc_GBZD_229_MONOMER, MetaCyc_GBZD_222_MONOMER, MetaCyc_GBZD_200_MONOMER, MetaCyc_GBZD_156_MONOMER, MetaCyc_GBZD_171_MONOMER, MetaCyc_GBZD_44_MONOMER, MetaCyc_GBZD_139_MONOMER, MetaCyc_GBZD_137_MONOMER, MetaCyc_GBZD_126_MONOMER, MetaCyc_GBZD_117_MONOMER, MetaCyc_GBZD_41_MONOMER, MetaCyc_GBZD_529_MONOMER, MetaCyc_GBZD_528_MONOMER, MetaCyc_GBZD_372_MONOMER